One subsystem of AGORA2 Parabacteroides johnsonii DSM 18315, a genome-scale metabolic model of Parabacteroides johnsonii DSM 18315, version 2.01: 12 reactions and 13 genes.
Reactions are grouped by the subsystem they have in other AGORA2 strains.

1. adenylsuccinate lyase, EC 4.3.2.2
   N6-(1,2-Dicarboxyethyl)-AMP ⇌ AMP + Fumarate  (cytoplasm)
   Genes: 537006.5.peg.3362

2. adenylosuccinate lyase, EC 4.3.2.2
   (S)-2-[5-Amino-1-(5-phospho-D-ribosyl)imidazole-4-carboxamido]succinate ⇌ 5-Amino-1-(5-Phospho-D-ribosyl)imidazole-4-carboxamide + Fumarate  (cytoplasm)
   Genes: 537006.5.peg.3362

3. Phosphoribosylaminoimidazolecarboxamide Formyltransferase, EC 2.1.2.3
   10-Formyltetrahydrofolate + 5-Amino-1-(5-Phospho-D-ribosyl)imidazole-4-carboxamide ⇌ 5-Formamido-1-(5-phospho-D-ribosyl)imidazole-4-carboxamide + 5,6,7,8-Tetrahydrofolate  (cytoplasm)
   Genes: 537006.5.2325_12.peg or 537006.5.964_12.peg

4. IMP Cyclohydrolase, EC 2.1.2.3, 3.5.4.10
   H2O + IMP ⇌ 5-Formamido-1-(5-phospho-D-ribosyl)imidazole-4-carboxamide  (cytoplasm)
   Genes: 537006.5.2325_12.peg

5. Glutamine Phosphoribosyldiphosphate Amidotransferase, EC 2.4.2.14
   L-glutamine + H2O + 5-Phospho-alpha-D-ribose 1-diphosphate → L-glutamate + Diphosphate + 5-Phospho-beta-D-ribosylamine  (cytoplasm)
   Genes: 537006.5.1177.peg or 537006.5.2006.peg

6. phosphoribosylglycinamide synthetase, EC 6.3.4.13
   ATP + Glycine + 5-Phospho-beta-D-ribosylamine → ADP + N1-(5-Phospho-D-ribosyl)glycinamide + H+ + phosphate  (cytoplasm)
   Genes: 537006.5.560.peg

7. phosphoribosylglycinamide formyltransferase, irreversible, EC 2.1.2.2
   10-Formyltetrahydrofolate + N1-(5-Phospho-D-ribosyl)glycinamide → N2-Formyl-N1-(5-phospho-D-ribosyl)glycinamide + H+ + 5,6,7,8-Tetrahydrofolate  (cytoplasm)
   Genes: 537006.5.3313_4.peg or 537006.5.625_3.peg

8. Phosphoribosylformylglycinamidine Synthase, EC 6.3.5.3
   ATP + N2-Formyl-N1-(5-phospho-D-ribosyl)glycinamide + L-glutamine + H2O → ADP + 2-(Formamido)-N1-(5-phospho-D-ribosyl)acetamidine + L-glutamate + H+ + phosphate  (cytoplasm)
   Genes: 537006.5.790_5_6.peg or 537006.5.790_5_6.peg

9. phosphoribosylaminoimidazole synthase, EC 6.3.3.1
   ATP + 2-(Formamido)-N1-(5-phospho-D-ribosyl)acetamidine → ADP + 5-amino-1-(5-phospho-D-ribosyl)imidazole + 2 H+ + phosphate  (cytoplasm)
   Genes: 537006.5.3455_8.peg

10. Phosphoribosylaminoimidazole carboxylase, EC 4.1.1.21
   5-amino-1-(5-phospho-D-ribosyl)imidazole + ATP + Bicarbonate → 5-amino-1-(5-phospho-D-ribosyl)imidazole-4-carboxylate + ADP + H+ + phosphate  (cytoplasm)
   Genes: 537006.5.384_22.peg

11. phosphoribosylaminoimidazolesuccinocarboxamide synthase, EC 6.3.2.6
   5-amino-1-(5-phospho-D-ribosyl)imidazole-4-carboxylate + L-aspartate + ATP → (S)-2-[5-Amino-1-(5-phospho-D-ribosyl)imidazole-4-carboxamido]succinate + ADP + H+ + phosphate  (cytoplasm)
   Genes: 537006.5.1619_10.peg

12. GAR transformylase-T, EC 2.1.2.-
   ATP + Formate + N1-(5-Phospho-D-ribosyl)glycinamide → ADP + N2-Formyl-N1-(5-phospho-D-ribosyl)glycinamide + H+ + phosphate  (cytoplasm)
   Genes: 537006.5.peg.3313

Genes: 537006.5.peg.3362, 537006.5.2325_12.peg, 537006.5.964_12.peg, 537006.5.384_22.peg, 537006.5.3313_4.peg, 537006.5.625_3.peg, 537006.5.peg.3313, 537006.5.1177.peg, 537006.5.2006.peg, 537006.5.560.peg, 537006.5.3455_8.peg, 537006.5.1619_10.peg, 537006.5.790_5_6.peg

Subsystem: Purine synthesis